One subsystem of Generated by homology with MetaCyc database (JunGeng/Microbiota-D3), a genome-scale metabolic model of [Ruminococcus] lactaris ATCC 29176: 3 reactions and 3 genes.

- ACYL-COA + ACYL-SN-GLYCEROL-3P => coenzyme A + 1-acyl-2-hexadecenoyl-sn-glycero-3-phosphate in the system. lysophosphatidate acyltransferase;acyl-CoA:1-acyl-sn-glycerol-3-phosphate 2-O-acyltransferase;1-acyl-sn-glycerol-3-phosphate acyltransferase gamma;1-acyl-sn-glycerol-3-phosphate acyltransferase epsilon;1-acyl-sn-glycerol-3-phosphate acyl transferase;1-acyl-sn-glycerol-3-phosphate acyltransferase delta;1-acyl-sn-glycerol-3-phosphate acyltransferase beta;1-acyl-sn-glycero-3-phosphate acyltransferase (EC 2.3.1.51), encoded by NQ541_RS10280 [WP_005609875.1].
- CTP + 1-acyl-2-hexadecenoyl-sn-glycero-3-phosphate + H+ => CDP-DAG + diphosphate in the system. phosphatidate cytidylyltransferase;CTP:phosphatidate cytidyltransferase;CDP-diacylglycerol synthase (EC 2.7.7.41), encoded by NQ541_RS08465 [WP_005611953.1].
- glycerone phosphate + NADH-P-OR-NOP + H+ => sn-glycerol 3-phosphate + NAD(P)+ in the system. glycerol-3-phosphate dehydrogenase (EC 1.1.1.94), encoded by NQ541_RS07050 [WP_005611767.1].

Subsystem: CDP-diacylglycerol biosynthesis I